A KEGG organism pathway
Organism: Xylanibacter ruminicola (Prokaryotes > Bacteria > Bacteroidota > Xylanibacter)
Genes are placed on KEGG's reference pathway by orthology. The organism may not use every step.

Reaction sequence 1
1. alpha-D-Glucose => alpha-D-Glucose 6-phosphate. ATP + alpha-D-Glucose <=> ADP + alpha-D-Glucose 6-phosphate (R01786, EC 2.7.1.2). Catalysed by glucokinase: glkA (PRU_0241), PRU_0395, PRU_1688, PRU_1689, PRU_1690, PRU_2364.
2. alpha-D-Glucose 6-phosphate <=> D-Fructose 6-phosphate (R13199, EC 5.3.1.9). Catalysed by glucose-6-phosphate isomerase: pgi (PRU_1785).
3. D-Fructose 6-phosphate => D-Fructose 1,6-bisphosphate. ATP + D-Fructose 6-phosphate <=> ADP + D-Fructose 1,6-bisphosphate (R00756, EC 2.7.1.11). Catalysed by 6-phosphofructokinase 1: pfkA (PRU_1201).
4. D-Fructose 1,6-bisphosphate <=> Glycerone phosphate + D-Glyceraldehyde 3-phosphate (R01068, EC 4.1.2.13). Catalysed by fructose-bisphosphate aldolase, class II: fba (PRU_2062).
5. Glycerone phosphate <=> D-Glyceraldehyde 3-phosphate. D-Glyceraldehyde 3-phosphate <=> Glycerone phosphate (R01015, EC 5.3.1.1). Catalysed by triosephosphate isomerase (TIM): tpiA (PRU_1860).
6. D-Glyceraldehyde 3-phosphate <=> 3-Phospho-D-glyceroyl phosphate. D-Glyceraldehyde 3-phosphate + Orthophosphate + NAD+ <=> 3-Phospho-D-glyceroyl phosphate + NADH + H+ (R01061, EC 1.2.1.12). Catalysed by glyceraldehyde 3-phosphate dehydrogenase (phosphorylating): gap (PRU_1674).
7. 3-Phospho-D-glyceroyl phosphate <=> 3-Phospho-D-glycerate. ATP + 3-Phospho-D-glycerate <=> ADP + 3-Phospho-D-glyceroyl phosphate (R01512, EC 2.7.2.3). Catalysed by phosphoglycerate kinase: pgk (PRU_1634).
8. 3-Phospho-D-glycerate <=> 2-Phospho-D-glycerate. 2-Phospho-D-glycerate <=> 3-Phospho-D-glycerate (R01518, EC 5.4.2.12). Catalysed by 2,3-bisphosphoglycerate-independent phosphoglycerate mutase: gpmI (PRU_2355); 2,3-bisphosphoglycerate-independent phosphoglycerate mutase: PRU_1017.
9. 2-Phospho-D-glycerate <=> Phosphoenolpyruvate. 2-Phospho-D-glycerate <=> Phosphoenolpyruvate + H2O (R00658, EC 4.2.1.11). Catalysed by enolase 1/2/3: eno (PRU_1102).
10. Phosphoenolpyruvate => Pyruvate. ATP + Pyruvate <=> ADP + Phosphoenolpyruvate (R00200, EC 2.7.1.40). Catalysed by pyruvate kinase: pyk (PRU_0684).

Reaction sequence 2
1. Glycine + Lipoylprotein <=> [Protein]-S8-aminomethyldihydrolipoyllysine + CO2 (R03425, EC 1.4.4.2). Catalysed by glycine cleavage system P protein (glycine dehydrogenase) subunit 1: gcvP1 (PRU_2046); glycine cleavage system P protein (glycine dehydrogenase) subunit 2: gcvP2 (PRU_2045).
2. [Protein]-S8-aminomethyldihydrolipoyllysine + Tetrahydrofolate <=> Dihydrolipoylprotein + 5,10-Methylenetetrahydrofolate + Ammonia (R04125, EC 2.1.2.10). Catalysed by glycine cleavage system T protein (aminomethyltransferase): gcvT (PRU_2048).
3. Dihydrolipoylprotein => Lipoylprotein. Dihydrolipoylprotein + NAD+ <=> Lipoylprotein + NADH + H+ (R03815, EC 1.8.1.4). Catalysed by dihydrolipoyl dehydrogenase: PRU_2044.
4. From the substrate of step 2: Glycine + Tetrahydrofolate => Ammonia + 5,10-Methylenetetrahydrofolate. Glycine + Tetrahydrofolate + NAD+ <=> 5,10-Methylenetetrahydrofolate + Ammonia + CO2 + NADH + H+ (R01221, EC 1.4.1.27). Catalysed by glycine cleavage system P protein (glycine dehydrogenase) subunit 1: gcvP1; glycine cleavage system P protein (glycine dehydrogenase) subunit 2: gcvP2; dihydrolipoyl dehydrogenase: PRU_2044; glycine cleavage system T protein (aminomethyltransferase): gcvT; glycine cleavage system H protein: gcvH (PRU_2047).

Reaction sequence 3
1. 3-Phospho-D-glycerate => 3-Phosphonooxypyruvate. 3-Phospho-D-glycerate + NAD+ <=> 3-Phosphonooxypyruvate + NADH + H+ (R01513, EC 1.1.1.95). Catalysed by D-3-phosphoglycerate dehydrogenase / 2-oxoglutarate reductase: serA (PRU_1036).
2. 3-Phosphonooxypyruvate => O-Phospho-L-serine. O-Phospho-L-serine + 2-Oxoglutarate <=> 3-Phosphonooxypyruvate + L-Glutamate (R04173, EC 2.6.1.52). Catalysed by phosphoserine aminotransferase: serC (PRU_1038).
3. O-Phospho-L-serine => L-Serine. O-Phospho-L-serine + H2O <=> L-Serine + Orthophosphate (R00582, EC 3.1.3.3). Catalysed by phosphoserine phosphatase: serB (PRU_1999).

Reaction sequence 4 (genes listed for only part of it)
1. Pyruvate + Thiamin diphosphate => 2-(alpha-Hydroxyethyl)thiamine diphosphate. Reaction R00014. No gene is listed for this step.
2. 2-(alpha-Hydroxyethyl)thiamine diphosphate + Enzyme N6-(lipoyl)lysine => [Dihydrolipoyllysine-residue acetyltransferase] S-acetyldihydrolipoyllysine + Thiamin diphosphate. Reaction R03270. No gene is listed for this step.
3. [Dihydrolipoyllysine-residue acetyltransferase] S-acetyldihydrolipoyllysine => Acetyl-CoA + Enzyme N6-(dihydrolipoyl)lysine. Reaction R02569. No gene is listed for this step.
Alternative to steps 1-3: Pyruvate => Acetyl-CoA. Pyruvate + CoA + NAD+ <=> Acetyl-CoA + CO2 + NADH + H+ (R00209, EC 1.2.1.104). Catalysed by dihydrolipoyl dehydrogenase: PRU_2044. Alternatively: 2 Reduced ferredoxin + Acetyl-CoA + CO2 + 2 H+ <=> 2 Oxidized ferredoxin + Pyruvate + CoA (R01196, EC 1.2.7.1, 1.2.7.11). Catalysed by 2-oxoglutarate/2-oxoacid ferredoxin oxidoreductase subunit alpha: PRU_1149, PRU_2267; 2-oxoglutarate/2-oxoacid ferredoxin oxidoreductase subunit beta: PRU_2268; pyruvate-ferredoxin/flavodoxin oxidoreductase: nifJ (PRU_1235). Alternatively: Pyruvate + CoA + Oxidized flavodoxin <=> Acetyl-CoA + CO2 + Reduced flavodoxin (R10866, EC 1.2.8.1). Catalysed by pyruvate-ferredoxin/flavodoxin oxidoreductase: nifJ.
4. Enzyme N6-(dihydrolipoyl)lysine => Enzyme N6-(lipoyl)lysine. Enzyme N6-(dihydrolipoyl)lysine + NAD+ <=> Enzyme N6-(lipoyl)lysine + NADH + H+ (R07618, EC 1.8.1.4). Catalysed by dihydrolipoyl dehydrogenase: PRU_2044.

Reaction sequence 5
1. L-Serine => O-Acetyl-L-serine. L-Serine + Acetyl-CoA <=> O-Acetyl-L-serine + CoA (R00586, EC 2.3.1.30). Catalysed by serine O-acetyltransferase: PRU_1528, cysE (PRU_1565), PRU_2687.
2. O-Acetyl-L-serine + Hydrogen sulfide => L-Cysteine. O-Acetyl-L-serine + Hydrogen sulfide <=> L-Cysteine + Acetate (R00897, EC 2.5.1.47). Catalysed by cysteine synthase: cysK (PRU_2792).

Reaction sequence 6
1. Acetyl-CoA <=> Acetyl phosphate. Acetyl-CoA + Orthophosphate <=> CoA + Acetyl phosphate (R00230, EC 2.3.1.8). Catalysed by phosphate acetyltransferase: pta (PRU_2260).
2. Acetyl phosphate <=> Acetate. ATP + Acetate <=> ADP + Acetyl phosphate (R00315, EC 2.7.2.1). Catalysed by acetate kinase: ackA (PRU_2259).

Reaction sequence 7 (genes listed for only part of it)
1. CO2 + D-Ribulose 1,5-bisphosphate => 3-Phospho-D-glycerate. Reaction R00024. No gene is listed for this step.
2. 3-Phospho-D-glycerate <=> 3-Phospho-D-glyceroyl phosphate. Reaction R01512 (pgk), as in step 7 of reaction sequence 1.
3. 3-Phospho-D-glyceroyl phosphate <=> D-Glyceraldehyde 3-phosphate. Reaction R01061 (gap), as in step 6 of reaction sequence 1.
4. D-Glyceraldehyde 3-phosphate <=> Glycerone phosphate. Reaction R01015 (tpiA), as in step 5 of reaction sequence 1.
5. D-Glyceraldehyde 3-phosphate + Glycerone phosphate <=> D-Fructose 1,6-bisphosphate. Reaction R01068 (fba), as in step 4 of reaction sequence 1.
6. D-Fructose 1,6-bisphosphate => D-Fructose 6-phosphate. Reaction R00762. No gene is listed for this step.
7. D-Fructose 6-phosphate + D-Glyceraldehyde 3-phosphate <=> D-Erythrose 4-phosphate + D-Xylulose 5-phosphate (R01067, EC 2.2.1.1). Catalysed by transketolase: PRU_0393.
8. D-Erythrose 4-phosphate + Glycerone phosphate => Sedoheptulose 1,7-bisphosphate. Sedoheptulose 1,7-bisphosphate <=> Glycerone phosphate + D-Erythrose 4-phosphate (R01829, EC 4.1.2.13). Catalysed by fructose-bisphosphate aldolase, class II: fba.
9. From the product of step 7: D-Erythrose 4-phosphate + D-Fructose 6-phosphate <=> Sedoheptulose 7-phosphate + D-Glyceraldehyde 3-phosphate. Reaction R08575. No gene is listed for this step.
10. From the product of step 8: Sedoheptulose 1,7-bisphosphate => Sedoheptulose 7-phosphate. Reaction R01845. No gene is listed for this step.
11. Sedoheptulose 7-phosphate + D-Glyceraldehyde 3-phosphate <=> D-Ribose 5-phosphate + D-Xylulose 5-phosphate (R01641, EC 2.2.1.1). Catalysed by transketolase: PRU_0393.
12. D-Ribose 5-phosphate <=> D-Ribulose 5-phosphate (R01056, EC 5.3.1.6). Catalysed by ribose 5-phosphate isomerase B: rpiB (PRU_0392).
13. From the product of step 11: D-Xylulose 5-phosphate <=> D-Ribulose 5-phosphate. D-Ribulose 5-phosphate <=> D-Xylulose 5-phosphate (R01529, EC 5.1.3.1). Catalysed by ribulose-phosphate 3-epimerase: rpe (PRU_0232).
14. D-Ribulose 5-phosphate => D-Ribulose 1,5-bisphosphate. Reaction R01523. No gene is listed for this step.

Reaction sequence 8 (genes listed for only part of it)
1. Acetyl-CoA <=> Pyruvate. Reaction R01196 (PRU_1149, PRU_2267, PRU_2268, nifJ), as in the alternative to steps 1-3 of reaction sequence 4. Alternatively: Reaction R10866 (nifJ), as in the alternative to steps 1-3 of reaction sequence 4.
2. Pyruvate => Phosphoenolpyruvate. ATP + Pyruvate + Orthophosphate <=> AMP + Phosphoenolpyruvate + Diphosphate (R00206, EC 2.7.9.1). Catalysed by pyruvate, orthophosphate dikinase: ppdK (PRU_1512).
3. Phosphoenolpyruvate => Oxaloacetate. Reaction R00345. No gene is listed for this step.
Alternative to steps 2-3: Pyruvate => Oxaloacetate. ATP + Pyruvate + HCO3- <=> ADP + Orthophosphate + Oxaloacetate (R00344, EC 6.4.1.1). Catalysed by pyruvate carboxylase subunit B: PRU_0254.
4. Oxaloacetate <=> (S)-Malate. (S)-Malate + NAD+ <=> Oxaloacetate + NADH + H+ (R00342, EC 1.1.1.37). Catalysed by malate dehydrogenase: PRU_2158.
5. (S)-Malate <=> Fumarate. (S)-Malate <=> Fumarate + H2O (R01082, EC 4.2.1.2). Catalysed by fumarate hydratase, class I: PRU_0119.
6. Fumarate <=> Succinate. Quinone + Succinate <=> Hydroquinone + Fumarate (R02164, EC 1.3.5.1). Catalysed by succinate dehydrogenase flavoprotein subunit: PRU_2432; succinate dehydrogenase iron-sulfur subunit: PRU_2431; succinate dehydrogenase cytochrome b subunit: PRU_2433.
7. Succinate <=> Succinyl-CoA. Reaction R00405. No gene is listed for this step.
8. Succinyl-CoA <=> 2-Oxoglutarate. 2 Reduced ferredoxin + Succinyl-CoA + CO2 + 2 H+ <=> 2 Oxidized ferredoxin + 2-Oxoglutarate + CoA (R01197, EC 1.2.7.11, 1.2.7.3). Catalysed by 2-oxoglutarate/2-oxoacid ferredoxin oxidoreductase subunit alpha: PRU_1149, PRU_2267; 2-oxoglutarate/2-oxoacid ferredoxin oxidoreductase subunit beta: PRU_2268; 2-oxoglutarate ferredoxin oxidoreductase subunit delta: PRU_1150; 2-oxoglutarate ferredoxin oxidoreductase subunit gamma: PRU_1147.
9. 2-Oxoglutarate <=> Isocitrate. Reaction R00267. No gene is listed for this step.
10. Isocitrate => cis-Aconitate. Reaction R01900. No gene is listed for this step.
11. cis-Aconitate => Citrate. Reaction R01325. No gene is listed for this step.
12. Citrate => (3S)-Citryl-CoA. Reaction R01322. No gene is listed for this step.
13. (3S)-Citryl-CoA => Oxaloacetate + Acetyl-CoA. Reaction R00354. No gene is listed for this step.

Reaction sequence 9 (genes listed for only part of it)
1. D-Gluconic acid => 2-Dehydro-3-deoxy-D-gluconate. Reaction R01538. No gene is listed for this step.
2. 2-Dehydro-3-deoxy-D-gluconate => 2-Dehydro-3-deoxy-6-phospho-D-gluconate. ATP + 2-Dehydro-3-deoxy-D-gluconate <=> ADP + 2-Dehydro-3-deoxy-6-phospho-D-gluconate (R01541, EC 2.7.1.45). Catalysed by 2-dehydro-3-deoxygluconokinase: PRU_0873.
3. 2-Dehydro-3-deoxy-6-phospho-D-gluconate <=> D-Glyceraldehyde 3-phosphate + Pyruvate (R05605, EC 4.1.2.14). Catalysed by 2-dehydro-3-deoxyphosphogluconate aldolase / (4S)-4-hydroxy-2-oxoglutarate aldolase: PRU_0872.
4. D-Glyceraldehyde 3-phosphate <=> 3-Phospho-D-glyceroyl phosphate. Reaction R01061 (gap), as in step 6 of reaction sequence 1.
5. 3-Phospho-D-glyceroyl phosphate <=> 3-Phospho-D-glycerate. Reaction R01512 (pgk), as in step 7 of reaction sequence 1.

Reaction sequence 10 (genes listed for only part of it)
1. Propanoyl-CoA => (S)-Methylmalonyl-CoA. Reaction R01859. No gene is listed for this step.
2. (S)-Methylmalonyl-CoA => (R)-Methylmalonyl-CoA. (R)-Methylmalonyl-CoA <=> (S)-Methylmalonyl-CoA (R02765, EC 5.1.99.1). Catalysed by methylmalonyl-CoA/ethylmalonyl-CoA epimerase: PRU_1230.
3. (R)-Methylmalonyl-CoA <=> Succinyl-CoA (R00833, EC 5.4.99.2). Catalysed by methylmalonyl-CoA mutase: mutB (PRU_1639), mutA (PRU_1640).

Further reactions
(2S)-Ethylmalonyl-CoA <=> (2R)-Ethylmalonyl-CoA (R09979, EC 5.1.99.1). Catalysed by methylmalonyl-CoA/ethylmalonyl-CoA epimerase: PRU_1230.
Glycine => L-Serine. 5,10-Methylenetetrahydrofolate + Glycine + H2O <=> Tetrahydrofolate + L-Serine (R00945, EC 2.1.2.1). Catalysed by glycine hydroxymethyltransferase: glyA (PRU_0635).
Hydroxypyruvate => D-Glycerate. D-Glycerate + NAD+ <=> Hydroxypyruvate + NADH + H+ (R01388, EC 1.1.1.29). Catalysed by glycerate dehydrogenase: hprA (PRU_0689).
Acetate => Acetyl-CoA. ATP + Acetate + CoA <=> AMP + Diphosphate + Acetyl-CoA (R00235, EC 6.2.1.1). Catalysed by acetyl-CoA synthetase: PRU_2205.
10-Formyltetrahydrofolate => 5,10-Methenyltetrahydrofolate. 5,10-Methenyltetrahydrofolate + H2O <=> 10-Formyltetrahydrofolate + H+ (R01655, EC 3.5.4.9). Catalysed by methylenetetrahydrofolate dehydrogenase (NADP+) / methenyltetrahydrofolate cyclohydrolase: folD (PRU_1152).
5,10-Methenyltetrahydrofolate => 5,10-Methylenetetrahydrofolate. 5,10-Methylenetetrahydrofolate + NADP+ <=> 5,10-Methenyltetrahydrofolate + NADPH (R01220, EC 1.5.1.5). Catalysed by methylenetetrahydrofolate dehydrogenase (NADP+) / methenyltetrahydrofolate cyclohydrolase: folD.
5,10-Methylenetetrahydrofolate => 5-Methyltetrahydrofolate. 5-Methyltetrahydrofolate + NAD+ <=> 5,10-Methylenetetrahydrofolate + NADH + H+ (R07168, EC 1.5.1.54). Catalysed by methylenetetrahydrofolate reductase (NADH): metF (PRU_1700).
Oxaloacetate => Phosphoenolpyruvate. ATP + Oxaloacetate <=> ADP + Phosphoenolpyruvate + CO2 (R00341, EC 4.1.1.49). Catalysed by phosphoenolpyruvate carboxykinase (ATP): pckA (PRU_2279).
D-Ribose 5-phosphate <=> 5-Phospho-alpha-D-ribose 1-diphosphate. ATP + D-Ribose 5-phosphate <=> AMP + 5-Phospho-alpha-D-ribose 1-diphosphate (R01049, EC 2.7.6.1). Catalysed by ribose-phosphate pyrophosphokinase: prs (PRU_0673).
2-Oxoglutarate => Succinyl-CoA. 2-Oxoglutarate + CoA + NAD+ <=> Succinyl-CoA + CO2 + NADH + H+ (R08549, EC 1.2.1.105). Catalysed by dihydrolipoyl dehydrogenase: PRU_2044.
alpha-D-Glucose 6-phosphate <=> beta-D-Fructose 6-phosphate (R02740, EC 5.3.1.9). Catalysed by glucose-6-phosphate isomerase: pgi.

Name of this pathway: Carbon metabolism - Xylanibacter ruminicola
KEGG pathway pru01200
Class: Pathway map

Modules complete in this genome
Serine biosynthesis, glycerate-3P => serine (M00020)
Cysteine biosynthesis, serine => cysteine (M00021)
Glycolysis, core module involving three-carbon compounds (M00002)
PRPP biosynthesis, ribose-5P => PRPP (M00005)
Glycolysis (Embden-Meyerhof pathway), glucose => pyruvate (M00001)
Glycine cleavage system (M00621)
Phosphate acetyltransferase-acetate kinase pathway, acetyl-CoA => acetate (M00579)
Pyruvate oxidation, pyruvate => acetyl-CoA (M00307)
